Biosynthesis of secondary metabolites - Prunus avium (sweet cherry) (part 5 of 5)
KEGG pathway pavi01110
Organism: Prunus avium (sweet cherry) (Eukaryotes > Plants > Eudicots > Rose family)
Genes are placed on KEGG's reference pathway by orthology. The organism may not use every step.

## Further reactions
- L-Threonine <=> 2-Oxobutanoate. L-Threonine <=> 2-Oxobutanoate + Ammonia (R00996, EC 4.3.1.19). Catalysed by threonine dehydratase: OMR1, 110755269.
- Daidzein <=> 2'-Hydroxydaidzein. Daidzein + [Reduced NADPH---hemoprotein reductase] + Oxygen <=> 2'-Hydroxydaidzein + [Oxidized NADPH---hemoprotein reductase] + H2O (R06606, EC 1.14.14.90). Catalysed by isoflavone/4'-methoxyisoflavone 2'-hydroxylase: 110759579, 110771616, 110771618, 110771619.
- Pseudobaptigenin <=> 2',7-Dihydroxy-4',5'-methylenedioxyisoflavone. Pseudobaptigenin + [Reduced NADPH---hemoprotein reductase] + Oxygen <=> 2',7-Dihydroxy-4',5'-methylenedioxyisoflavone + [Oxidized NADPH---hemoprotein reductase] + H2O (R07746, EC 1.14.14.90). Catalysed by isoflavone/4'-methoxyisoflavone 2'-hydroxylase: 110759579, 110771616, 110771618, 110771619.
- Abscisate <=> 8'-Hydroxyabscisate. Abscisate + [Reduced NADPH---hemoprotein reductase] + Oxygen <=> 8'-Hydroxyabscisate + [Oxidized NADPH---hemoprotein reductase] + H2O (R07202, EC 1.14.14.137). Catalysed by (+)-abscisic acid 8'-hydroxylase: CYP707A2 (110757091), 110761971, 110766069, 110768049, CYP707A4 (110771684).
- Abscisate <=> Abscisic acid glucose ester. Abscisate + UDP-glucose <=> Abscisic acid glucose ester + UDP (R07575, EC 2.4.1.263). Catalysed by abscisate beta-glucosyltransferase: 110765165, 110765171.
- dTDP-L-rhamnose <=> dTDP-4-oxo-6-deoxy-D-glucose. dTDP-L-rhamnose + NADP+ <=> dTDP-4-oxo-6-deoxy-D-glucose + NADPH + H+ (R08935, EC 1.1.1.-). Catalysed by 3,5-epimerase/4-reductase: NRS/ER (110747696).
- (6E)-8-Hydroxygeraniol <=> (6E)-8-Oxogeranial. (6E)-8-Hydroxygeraniol + 2 NADP+ <=> (6E)-8-Oxogeranial + 2 NADPH + 2 H+ (R08499, EC 1.1.1.324). Catalysed by 8-hydroxygeraniol dehydrogenase: 110744604, 110755099, 110772149, 110772150, 110772157, 110772158, 110773133, 110773134, 110773136, 110773885.
- Geranyl diphosphate <=> all-trans-Nonaprenyl diphosphate. Geranyl diphosphate + 7 Isopentenyl diphosphate <=> all-trans-Nonaprenyl diphosphate + 7 Diphosphate (R09250, EC 2.5.1.84). Catalysed by all-trans-nonaprenyl-diphosphate synthase: 110772576.
- Geranyl diphosphate <=> Geranyl phosphate. Geranyl diphosphate + H2O <=> Geranyl phosphate + Orthophosphate (R11551, EC 3.6.1.68). Catalysed by geranyl diphosphate phosphohydrolase: 110757771.
- delta-Carotene <=> epsilon-Carotene (R07840, EC 5.5.1.18). Catalysed by lycopene epsilon-cyclase: LUT2.
- beta-Carotene <=> 9-cis-beta-Carotene (R10282, EC 5.2.1.14). Catalysed by beta-carotene isomerase: D27 (110763424).
- 9-cis-beta-Carotene <=> 9-cis-10'-Apo-beta-carotenal. 9-cis-beta-Carotene + Oxygen <=> 9-cis-10'-Apo-beta-carotenal + beta-Ionone (R10557, EC 1.13.11.68). Catalysed by 9-cis-beta-carotene 9',10'-cleaving dioxygenase: CCD7 (110749020), 110750639.
- 9-cis-10'-Apo-beta-carotenal <=> Carlactone. 9-cis-10'-Apo-beta-carotenal + 2 Oxygen <=> Carlactone + (2E,4E,6E)-7-Hydroxy-4-methylhepta-2,4,6-trienal (R10558, EC 1.13.11.69). Catalysed by carlactone synthase / all-trans-10'-apo-beta-carotenal 13,14-cleaving dioxygenase: CCD8 (110761281).
- Links Echinenone and 3'-Hydroxyechinenone. Echinenone + 2 Reduced ferredoxin + H+ + Oxygen <=> 3'-Hydroxyechinenone + 2 Oxidized ferredoxin + H2O (R07561, EC 1.14.15.24). Catalysed by beta-carotene 3-hydroxylase: 110762514, 110767732.
- Links 3'-Hydroxyechinenone and Adonixanthin. 3'-Hydroxyechinenone + 2 Reduced ferredoxin + H+ + Oxygen <=> Adonixanthin + 2 Oxidized ferredoxin + H2O (R07569, EC 1.14.15.24). Catalysed by beta-carotene 3-hydroxylase: 110762514, 110767732.
- Echinenone <=> 3-Hydroxyechinenone. Echinenone + 2 Reduced ferredoxin + H+ + Oxygen <=> 3-Hydroxyechinenone + 2 Oxidized ferredoxin + H2O (R07562, EC 1.14.15.24). Catalysed by beta-carotene 3-hydroxylase: 110762514, 110767732.
- 3-Hydroxyechinenone <=> Adonixanthin. 3-Hydroxyechinenone + 2 Reduced ferredoxin + H+ + Oxygen <=> Adonixanthin + 2 Oxidized ferredoxin + H2O (R07570, EC 1.14.15.24). Catalysed by beta-carotene 3-hydroxylase: 110762514, 110767732.
- Violaxanthin <=> Capsorubin (R07320, EC 5.3.99.8). Catalysed by capsanthin/capsorubin synthase: 110750026, 110750027.
- Antheraxanthin <=> Capsanthin (R07321, EC 5.3.99.8). Catalysed by capsanthin/capsorubin synthase: 110750026, 110750027.
- Dihydrokaempferol <=> Taxifolin. Dihydrokaempferol + [Reduced NADPH---hemoprotein reductase] + Oxygen <=> Taxifolin + [Oxidized NADPH---hemoprotein reductase] + H2O (R03124, EC 1.14.14.82). Catalysed by flavonoid 3'-monooxygenase: TT7, 110762285.
- Dihydrokaempferol <=> Kaempferol. Dihydrokaempferol + 2-Oxoglutarate + Oxygen <=> Kaempferol + Succinate + CO2 + H2O (R03126, EC 1.14.20.6). Catalysed by flavonol synthase: 110753589, 110753698, 110754141.
- Kaempferol <=> Quercetin. Kaempferol + [Reduced NADPH---hemoprotein reductase] + Oxygen <=> Quercetin + [Oxidized NADPH---hemoprotein reductase] + H2O (R06538, EC 1.14.14.82). Catalysed by flavonoid 3'-monooxygenase: TT7, 110762285.
- Kaempferol 3-O-glucoside <=> Kaempferol 3-O-beta-D-glucosyl-(1->2)-beta-D-glucoside. Kaempferol 3-O-glucoside + UDP-glucose <=> Kaempferol 3-O-beta-D-glucosyl-(1->2)-beta-D-glucoside + UDP (R06804, EC 2.4.1.239). Catalysed by flavonol-3-O-glucoside/galactoside glucosyltransferase: 110770403.
- Kaempferol-3-O-galactoside <=> Kaempferol 3-O-beta-D-glucosylgalactoside. Kaempferol-3-O-galactoside + UDP-glucose <=> Kaempferol 3-O-beta-D-glucosylgalactoside + UDP (R08128, EC 2.4.1.-). Catalysed by flavonol-3-O-glucoside/galactoside glucosyltransferase: 110770403.
- cis-3,4-Leucopelargonidin <=> Dihydrokaempferol. cis-3,4-Leucopelargonidin + 2-Oxoglutarate + Oxygen <=> Dihydrokaempferol + Succinate + CO2 + H2O (R06540, EC 1.14.20.4). Catalysed by anthocyanidin synthase: LDOX.
- cis-3,4-Leucopelargonidin <=> Afzelechin. cis-3,4-Leucopelargonidin + NADPH + H+ <=> Afzelechin + NADP+ + H2O (R06615, EC 1.17.1.3). Catalysed by leucoanthocyanidin reductase: 110744276, 110754077.
- Pelargonidin <=> Pelargonidin 3-O-glucoside. Pelargonidin + UDP-glucose <=> Pelargonidin 3-O-glucoside + UDP (R06534, EC 2.4.1.115). Catalysed by anthocyanidin 3-O-glucosyltransferase: 110749579, 110752521.
- Fe-coproporphyrin III <=> Coproporphyrin III. Fe-coproporphyrin III + 2 H+ <=> Coproporphyrin III + Fe2+ (R11329, EC 4.99.1.9). Catalysed by protoporphyrin/coproporphyrin ferrochelatase: 110744834, 110760402.
- Aminofructose 6-phosphate <=> Iminoerythrose 4-phosphate. Aminofructose 6-phosphate + D-Ribose 5-phosphate <=> Iminoerythrose 4-phosphate + Sedoheptulose 7-phosphate (R06590, EC 2.2.1.1). Catalysed by transketolase: 110746737, 110749264.
- Cadaverine <=> 5-Aminopentanal. Cadaverine + H2O + Oxygen <=> 5-Aminopentanal + Ammonia + Hydrogen peroxide (R06740, EC 1.4.3.21). Catalysed by primary-amine oxidase: 110745884, 110753666, 110755050, 110755051, AO1, 110755818.
- AMP <=> ADP. ADP + H2O <=> AMP + Orthophosphate (R00122, EC 3.6.1.5). Catalysed by apyrase: 110751321, 110766037; apyrase: 110770308.
- AMP <=> ADP. ATP + AMP <=> 2 ADP (R00127, EC 2.7.4.3). Catalysed by adenylate kinase: 110748204, 110752618, 110761077, 110761088, ADK1 (110762994), AMK2 (110767097), 110767232; adenylate kinase: 110745840, 110770366.
- AMP <=> IMP. AMP + H2O <=> IMP + Ammonia (R00181, EC 3.5.4.6). Catalysed by AMP deaminase: FAC1 (110768424), 110772887.
- IMP <=> 1-(5'-Phosphoribosyl)-5-formamido-4-imidazolecarboxamide. IMP + H2O <=> 1-(5'-Phosphoribosyl)-5-formamido-4-imidazolecarboxamide (R01127, EC 3.5.4.10). Catalysed by phosphoribosylaminoimidazolecarboxamide formyltransferase / IMP cyclohydrolase: 110768178.
- IMP <=> Xanthosine 5'-phosphate. IMP + NAD+ + H2O <=> Xanthosine 5'-phosphate + NADH + H+ (R01130, EC 1.1.1.205). Catalysed by IMP dehydrogenase: 110755875.
- Xanthosine 5'-phosphate <=> Xanthine. Xanthosine 5'-phosphate + Diphosphate <=> Xanthine + 5-Phospho-alpha-D-ribose 1-diphosphate (R02142, EC 2.4.2.8). Catalysed by hypoxanthine phosphoribosyltransferase: HGPT (110765328).
- Xanthosine 5'-phosphate <=> Xanthosine. Xanthosine 5'-phosphate + H2O <=> Xanthosine + Orthophosphate (R02719, EC 3.1.3.5). Catalysed by 5'-nucleotidase: 110752025; 5'/3'-nucleotidase: 110749113, 110755042, 110759487.
- L-Asparagine <=> L-Aspartate. L-Asparagine + H2O <=> L-Aspartate + Ammonia (R00485, EC 3.5.1.1). Catalysed by L-asparaginase / beta-aspartyl-peptidase: ASPGA1 (110753386), ASPGB1 (110761940).
- Sulfate <=> Adenylyl sulfate. ATP + Sulfate <=> Diphosphate + Adenylyl sulfate (R00529, EC 2.7.7.4). Catalysed by 3'-phosphoadenosine 5'-phosphosulfate synthase: APS1 (110760976), 110771094.
- L-Asparagine <=> L-Aspartate. ATP + L-Aspartate + L-Glutamine + H2O <=> AMP + Diphosphate + L-Asparagine + L-Glutamate (R00578, EC 6.3.5.4). Catalysed by asparagine synthase (glutamine-hydrolysing): ASN2 (110746251), 110758710.
- N-Acetylornithine <=> L-Ornithine. N-Acetylornithine + H2O <=> Acetate + L-Ornithine (R00669, EC 3.5.1.14, 3.5.1.16). Catalysed by acetylornithine deacetylase: 110768015; aminoacylase: 110753256, 110754679.
- (S)-Lactate <=> Pyruvate. (S)-Lactate + NAD+ <=> Pyruvate + NADH + H+ (R00703, EC 1.1.1.27). Catalysed by L-lactate dehydrogenase: 110762791, 110765122.
- Ethanol <=> Acetaldehyde. Ethanol + NADP+ <=> Acetaldehyde + NADPH + H+ (R00746, EC 1.1.1.2). Catalysed by alcohol dehydrogenase (NADP+): 110754598, 110763227, 110763228, 110763233, 110766537.
- Ethanol <=> Acetaldehyde. Ethanol + NAD+ <=> Acetaldehyde + NADH + H+ (R00754, EC 1.1.1.1). Catalysed by alcohol dehydrogenase: 110745784, 110758905; S-(hydroxymethyl)glutathione dehydrogenase / alcohol dehydrogenase: 110746652, HOT5 (110750105), 110758566, 110772060; alcohol dehydrogenase class-P: 110745784, 110758905, 110769688, 110770700, 110770701, 110773415, 110773417, 110773421, 110773422, 110773423, 110774577.
- 5-Phosphoribosylamine <=> 5-Phospho-alpha-D-ribose 1-diphosphate. 5-Phosphoribosylamine + Diphosphate + L-Glutamate <=> L-Glutamine + 5-Phospho-alpha-D-ribose 1-diphosphate + H2O (R01072, EC 2.4.2.14). Catalysed by amidophosphoribosyltransferase: ASE2 (110750339).
- L-Leucine <=> 4-Methyl-2-oxopentanoate. L-Leucine + 2-Oxoglutarate <=> 4-Methyl-2-oxopentanoate + L-Glutamate (R01090, EC 2.6.1.42). Catalysed by branched-chain amino acid aminotransferase: ATBCAT-5, 110757229, 110757248, 110757249, 110763327, 110763329.
- Butanoyl-CoA <=> Crotonoyl-CoA. Butanoyl-CoA + FAD <=> FADH2 + Crotonoyl-CoA (R01175, EC 1.3.3.6, 1.3.8.7). Catalysed by acyl-CoA oxidase: ACX2, ACX1, 110769142, ACX4, 110771494; acyl-CoA dehydrogenase: IBR3 (110750204).
- L-Asparagine <=> 3-Cyano-L-alanine. L-Asparagine <=> 3-Cyano-L-alanine + H2O (R01267, EC 3.5.5.4, 4.2.1.65). Catalysed by beta-cyano-L-alanine hydratase/nitrilase: NIT4, 110761217.
- alpha-D-Glucose <=> beta-D-Glucose (R01602, EC 5.1.3.3). Catalysed by aldose 1-epimerase: 110746686, 110752070, 110760876.
- beta-D-Glucose <=> beta-D-Glucose 6-phosphate. ATP + beta-D-Glucose <=> ADP + beta-D-Glucose 6-phosphate (R01600, EC 2.7.1.1). Catalysed by hexokinase: 110744381, 110751073, HKL1, HXK3, HKL3.
- alpha-D-Glucose <=> alpha-D-Glucose 6-phosphate. ATP + alpha-D-Glucose <=> ADP + alpha-D-Glucose 6-phosphate (R01786, EC 2.7.1.1). Catalysed by hexokinase: 110744381, 110751073, HKL1, HXK3, HKL3.
- (S)-3-Hydroxybutanoyl-CoA <=> Acetoacetyl-CoA. (S)-3-Hydroxybutanoyl-CoA + NAD+ <=> Acetoacetyl-CoA + NADH + H+ (R01975, EC 1.1.1.35). Catalysed by enoyl-CoA hydratase/3-hydroxyacyl-CoA dehydrogenase: MFP2, AIM1.
- 2-Hexaprenyl-3-methyl-5-hydroxy-6-methoxy-1,4-benzoquinone <=> Ubiquinone-6. 2-Hexaprenyl-3-methyl-5-hydroxy-6-methoxy-1,4-benzoquinone + S-Adenosyl-L-methionine <=> Ubiquinone-6 + S-Adenosyl-L-homocysteine (R02175, EC 2.1.1.64). Catalysed by polyprenyldihydroxybenzoate methyltransferase / 3-demethylubiquinol 3-O-methyltransferase: COQ3.
- N-Acetylornithine <=> N-Acetyl-L-glutamate 5-semialdehyde. N-Acetylornithine + 2-Oxoglutarate <=> N-Acetyl-L-glutamate 5-semialdehyde + L-Glutamate (R02283, EC 2.6.1.11). Catalysed by acetylornithine aminotransferase: WIN1 (110751633), 110768983.
- Cinnamaldehyde <=> Cinnamoyl-CoA. Cinnamaldehyde + CoA + NADP+ <=> Cinnamoyl-CoA + NADPH + H+ (R02506, EC 1.2.1.44). Catalysed by cinnamoyl-CoA reductase: 110753928, 110763383, 110763385, 110770917, 110774483.
- (+)-Neomenthol <=> (-)-Menthone. (+)-Neomenthol + NADP+ <=> (-)-Menthone + NADPH + H+ (R02548, EC 1.1.1.208). Catalysed by (+)-neomenthol dehydrogenase: 110745644, 110747937, 110759262, 110759263, 110759264, 110759265, 110759266, 110759267, 110759268, 110759270, 110759310, 110759311, 110759314, 110766227, 110766248, 110773700, 110773889.
- Prunasin <=> Mandelonitrile. Prunasin + H2O <=> Mandelonitrile + D-Glucose (R02558, EC 3.2.1.118, 3.2.1.21). Catalysed by beta-glucosidase: 110745097, 110751254, 110753734, 110755862, 110755897, 110760036, 110764041, 110764044, 110765657, BGLU42, BGLU41; beta-glucosidase: 110754417, 110757292, 110762623, 110766232, 110766234; beta-glucosidase: 110746917, 110752746, 110752767, 110763062, 110763105; prunasin beta-glucosidase: 110750143, 110764648.
- Long-chain acyl-CoA <=> Long-chain fatty acid. Long-chain acyl-CoA + H2O <=> Long-chain fatty acid + CoA (R09450, EC 3.1.2.2). Catalysed by acyl-coenzyme A thioesterase 1/2/4: 110744916.
- Long-chain acyl-CoA <=> Wax ester (R09474, EC 2.3.1.20). Catalysed by diacylglycerol/phytol O-acyltransferase: PES1, 110764367.
- Long-chain acyl-CoA <=> Long-chain alcohol. Long-chain acyl-CoA + 2 NADPH + 2 H+ <=> Long-chain alcohol + 2 NADP+ + CoA (R10104, EC 1.2.1.84). Catalysed by alcohol-forming fatty acyl-CoA reductase: 110745659, CER4 (110745660), MS2 (110749093), 110763290, 110763292, 110763299, 110763300, 110763305, 110763324.
- Long-chain alcohol <=> Wax ester. Long-chain acyl-CoA + Long-chain alcohol <=> CoA + Wax ester (R13459, EC 2.3.1.75). Catalysed by long-chain-alcohol O-fatty-acyltransferase: 110754387, 110754531.
- Tropine <=> Tropinone. Tropine + NADP+ <=> Tropinone + NADPH + H+ (R02832, EC 1.1.1.206). Catalysed by tropinone reductase I: 110754403, 110754406, 110756690, 110757069, 110757070, 110757072, 110773454, 110773455, 110773470, 110773471.
- Prunasin <=> Amygdalin. Prunasin + D-Glucose <=> Amygdalin + H2O (R02985, EC 3.2.1.117, 3.2.1.21). Catalysed by beta-glucosidase: 110745097, 110751254, 110753734, 110755862, 110755897, 110760036, 110764041, 110764044, 110765657, BGLU42, BGLU41; beta-glucosidase: 110754417, 110757292, 110762623, 110766232, 110766234; beta-glucosidase: 110746917, 110752746, 110752767, 110763062, 110763105; amygdalin beta-glucosidase: 110770126, 110770132.
- (S)-3-Hydroxybutanoyl-CoA <=> Crotonoyl-CoA. (S)-3-Hydroxybutanoyl-CoA <=> Crotonoyl-CoA + H2O (R03026, EC 4.2.1.17). Catalysed by enoyl-CoA hydratase: ECHIA (110752459); enoyl-CoA hydratase/3-hydroxyacyl-CoA dehydrogenase: MFP2, AIM1.
- (S)-2-Methylbutanoyl-CoA <=> 2-Methylbut-2-enoyl-CoA. (S)-2-Methylbutanoyl-CoA + Acceptor <=> 2-Methylbut-2-enoyl-CoA + Reduced acceptor (R03172, EC 1.3.8.7). Catalysed by acyl-CoA dehydrogenase: IBR3.
- Links (S)-2-Methylbutanoyl-CoA and CoA. (S)-2-Methylbutanoyl-CoA + Enzyme N6-(dihydrolipoyl)lysine <=> CoA + [Dihydrolipoyllysine-residue (2-methylpropanoyl)transferase] S-(2-methylbutanoyl)dihydrolipoyllysine (R03174, EC 2.3.1.168). Catalysed by 2-oxoisovalerate dehydrogenase E2 component (dihydrolipoyl transacylase): BCE2 (110750225).
- Lathosterol <=> 5alpha-Cholest-8-en-3beta-ol (R03353, EC 5.3.3.5). Catalysed by cholestenol Delta-isomerase: 110748050, HYD1.
- (3Z)-Phytochromobilin <=> Biliverdin. (3Z)-Phytochromobilin + 2 Oxidized ferredoxin <=> Biliverdin + 2 Reduced ferredoxin (R03678, EC 1.3.7.4). Catalysed by phytochromobilin:ferredoxin oxidoreductase: HY2 (110761571).
- 5-Phosphoribosylamine <=> 5'-Phosphoribosylglycinamide. ATP + 5-Phosphoribosylamine + Glycine <=> ADP + Orthophosphate + 5'-Phosphoribosylglycinamide (R04144, EC 6.3.4.13). Catalysed by phosphoribosylamine---glycine ligase: PUR2 (110765765).
- 5'-Phosphoribosylglycinamide <=> 5'-Phosphoribosyl-N-formylglycinamide. 10-Formyltetrahydrofolate + 5'-Phosphoribosylglycinamide <=> Tetrahydrofolate + 5'-Phosphoribosyl-N-formylglycinamide (R04325, EC 2.1.2.2). Catalysed by phosphoribosylglycinamide formyltransferase: 110764554.
- 5'-Phosphoribosyl-N-formylglycinamide <=> 2-(Formamido)-N1-(5'-phosphoribosyl)acetamidine. ATP + 5'-Phosphoribosyl-N-formylglycinamide + L-Glutamine + H2O <=> ADP + Orthophosphate + 2-(Formamido)-N1-(5'-phosphoribosyl)acetamidine + L-Glutamate (R04463, EC 6.3.5.3). Catalysed by phosphoribosylformylglycinamidine synthase: 110744981, 110772072.
- 2-(Formamido)-N1-(5'-phosphoribosyl)acetamidine <=> Aminoimidazole ribotide. ATP + 2-(Formamido)-N1-(5'-phosphoribosyl)acetamidine <=> ADP + Orthophosphate + Aminoimidazole ribotide (R04208, EC 6.3.3.1). Catalysed by phosphoribosylformylglycinamidine cyclo-ligase: PUR5 (110752002).
- 1-(5-Phospho-D-ribosyl)-5-amino-4-imidazolecarboxylate <=> Aminoimidazole ribotide. 1-(5-Phospho-D-ribosyl)-5-amino-4-imidazolecarboxylate <=> Aminoimidazole ribotide + CO2 (R04209, EC 4.1.1.21). Catalysed by phosphoribosylaminoimidazole carboxylase: 110754361.
- 1-(5-Phospho-D-ribosyl)-5-amino-4-imidazolecarboxylate <=> 1-(5'-Phosphoribosyl)-5-amino-4-(N-succinocarboxamide)-imidazole. ATP + 1-(5-Phospho-D-ribosyl)-5-amino-4-imidazolecarboxylate + L-Aspartate <=> ADP + Orthophosphate + 1-(5'-Phosphoribosyl)-5-amino-4-(N-succinocarboxamide)-imidazole (R04591, EC 6.3.2.6). Catalysed by phosphoribosylaminoimidazole-succinocarboxamide synthase: PUR7 (110751881).
- 1-(5'-Phosphoribosyl)-5-amino-4-(N-succinocarboxamide)-imidazole <=> 1-(5'-Phosphoribosyl)-5-amino-4-imidazolecarboxamide. 1-(5'-Phosphoribosyl)-5-amino-4-(N-succinocarboxamide)-imidazole <=> Fumarate + 1-(5'-Phosphoribosyl)-5-amino-4-imidazolecarboxamide (R04559, EC 4.3.2.2). Catalysed by adenylosuccinate lyase: 110756160.
- 1-(5'-Phosphoribosyl)-5-amino-4-imidazolecarboxamide <=> 1-(5'-Phosphoribosyl)-5-formamido-4-imidazolecarboxamide. 10-Formyltetrahydrofolate + 1-(5'-Phosphoribosyl)-5-amino-4-imidazolecarboxamide <=> Tetrahydrofolate + 1-(5'-Phosphoribosyl)-5-formamido-4-imidazolecarboxamide (R04560, EC 2.1.2.3). Catalysed by phosphoribosylaminoimidazolecarboxamide formyltransferase / IMP cyclohydrolase: 110768178.
- (2S,3S)-3-Hydroxy-2-methylbutanoyl-CoA <=> 2-Methylbut-2-enoyl-CoA. (2S,3S)-3-Hydroxy-2-methylbutanoyl-CoA <=> 2-Methylbut-2-enoyl-CoA + H2O (R04204, EC 4.2.1.17). Catalysed by enoyl-CoA hydratase: ECHIA.
- (-)-Jasmonic acid <=> Methyl jasmonate. S-Adenosyl-L-methionine + (-)-Jasmonic acid <=> S-Adenosyl-L-homocysteine + Methyl jasmonate (R05759, EC 2.1.1.141). Catalysed by jasmonate O-methyltransferase: 110771514, 110771586, 110771596.
- Divinyl chlorophyllide a <=> Chlorophyllide. Divinyl chlorophyllide a + NADPH + H+ <=> Chlorophyllide + NADP+ (R06272, EC 1.3.1.75). Catalysed by divinyl chlorophyllide a 8-vinyl-reductase: PCB2 (110751584).
- Chlorophyllide <=> Protochlorophyllide. Chlorophyllide + NADP+ <=> Protochlorophyllide + NADPH + H+ (R03845, EC 1.3.1.33). Catalysed by protochlorophyllide reductase: PORB (110773318).
- Protochlorophyllide <=> Divinylprotochlorophyllide. Divinylprotochlorophyllide + NADPH + H+ <=> Protochlorophyllide + NADP+ (R06896, EC 1.3.1.75). Catalysed by divinyl chlorophyllide a 8-vinyl-reductase: PCB2.
- Chlorophyllide <=> Chlorophyll a. Chlorophyll a + H2O <=> Chlorophyllide + Phytol (R05618, EC 3.1.1.14). Catalysed by chlorophyllase: CLH1 (110763481), CLH2 (110768653).
- Chlorophyll a <=> Pheophytin a. Chlorophyll a + 2 H+ <=> Pheophytin a + Magnesium cation (R08584, EC 4.99.1.10). Catalysed by magnesium dechelatase: 110747541, 110763612, 110769037.
- Chlorophyllide <=> Chlorophyll a. Chlorophyllide + Phytyl diphosphate <=> Chlorophyll a + Diphosphate (R06284, EC 2.5.1.62). Catalysed by chlorophyll/bacteriochlorophyll a synthase: G4 (110768439).
- Chlorophyllide <=> 7(1)-Hydroxychlorophyllide a. Chlorophyllide + Oxygen + NADPH + H+ <=> 7(1)-Hydroxychlorophyllide a + H2O + NADP+ (R08203, EC 1.14.13.122). Catalysed by chlorophyllide a oxygenase: CH1 (110750577).
- 7(1)-Hydroxychlorophyllide a <=> Chlorophyllide b. 7(1)-Hydroxychlorophyllide a + Oxygen + NADPH + H+ <=> Chlorophyllide b + 2 H2O + NADP+ (R08204, EC 1.14.13.122). Catalysed by chlorophyllide a oxygenase: CH1.
- Chlorophyllide b <=> Chlorophyll b. Chlorophyllide b + Phytyl diphosphate <=> Chlorophyll b + Diphosphate (R09067, EC 2.5.1.62). Catalysed by chlorophyll/bacteriochlorophyll a synthase: G4.
- Chlorophyll b <=> 7(1)-Hydroxychlorophyll a. 7(1)-Hydroxychlorophyll a + NAD+ <=> Chlorophyll b + NADH + H+ (R09069, EC 1.1.1.294). Catalysed by chlorophyll(ide) b reductase: NOL (110769610), NYC1 (110770936).
- 7(1)-Hydroxychlorophyll a <=> Chlorophyll a. 7(1)-Hydroxychlorophyll a + 2 Reduced ferredoxin + 2 H+ <=> Chlorophyll a + 2 Oxidized ferredoxin + H2O (R09071, EC 1.17.7.2). Catalysed by 7-hydroxymethyl chlorophyll a reductase: 110750932.
- Chlorophyll b <=> 7(1)-Hydroxychlorophyll a. 7(1)-Hydroxychlorophyll a + NADP+ <=> Chlorophyll b + NADPH + H+ (R09070, EC 1.1.1.294). Catalysed by chlorophyll(ide) b reductase: NOL, NYC1.
- Chlorophyllide b <=> Chlorophyll b. Chlorophyll b + H2O <=> Chlorophyllide b + Phytol (R09068, EC 3.1.1.14). Catalysed by chlorophyllase: CLH1, CLH2.
- 7(1)-Hydroxychlorophyllide a <=> Chlorophyllide b. 7(1)-Hydroxychlorophyllide a + NAD+ <=> Chlorophyllide b + NADH + H+ (R08914, EC 1.1.1.294). Catalysed by chlorophyll(ide) b reductase: NOL, NYC1.
- 7(1)-Hydroxychlorophyllide a <=> Chlorophyllide b. 7(1)-Hydroxychlorophyllide a + NADP+ <=> Chlorophyllide b + NADPH + H+ (R08915, EC 1.1.1.294). Catalysed by chlorophyll(ide) b reductase: NOL, NYC1.
- Chlorophyllide <=> Pheophorbide a. Chlorophyllide + 2 H+ <=> Pheophorbide a + Magnesium cation (R09033, EC 4.99.1.10). Catalysed by magnesium dechelatase: 110747541, 110763612, 110769037.
- Pheophorbide a <=> Red chlorophyll catabolite. Pheophorbide a + 2 Reduced ferredoxin + 2 H+ + Oxygen <=> Red chlorophyll catabolite + 2 Oxidized ferredoxin (R08921, EC 1.14.15.17). Catalysed by pheophorbide a oxygenase: ACD1 (110755322).
- Bacteriochlorophyllide a <=> Geranylgeranyl bacteriochlorophyllide a. Geranylgeranyl diphosphate + Bacteriochlorophyllide a <=> Geranylgeranyl bacteriochlorophyllide a + Diphosphate (R11514, EC 2.5.1.133). Catalysed by chlorophyll/bacteriochlorophyll a synthase: G4.
- Divinyl chlorophyllide a <=> Divinylprotochlorophyllide. Divinyl chlorophyllide a + NADP+ <=> Divinylprotochlorophyllide + NADPH + H+ (R06286, EC 1.3.1.33). Catalysed by protochlorophyllide reductase: PORB.
- (-)-Epiafzelechin <=> Pelargonidin. (-)-Epiafzelechin + 2 NADP+ <=> Pelargonidin + 2 NADPH + H+ (R06541, EC 1.3.1.77). Catalysed by anthocyanidin reductase: BAN (110768767).
- (-)-Epicatechin <=> Cyanidin. (-)-Epicatechin + 2 NADP+ <=> Cyanidin + 2 NADPH + H+ (R06542, EC 1.3.1.77). Catalysed by anthocyanidin reductase: BAN.
- Cyanidin <=> Leucocyanidin. Cyanidin + Succinate + CO2 + 2 H2O <=> Leucocyanidin + 2-Oxoglutarate + Oxygen + H+ (R05036, EC 1.14.20.4). Catalysed by anthocyanidin synthase: LDOX.
- Leucocyanidin <=> Taxifolin. Leucocyanidin + NADP+ <=> Taxifolin + NADPH + H+ (R03636, EC 1.1.1.219). Catalysed by bifunctional dihydroflavonol 4-reductase/flavanone 4-reductase: DFR.
- Leucocyanidin <=> Taxifolin. Leucocyanidin + 2-Oxoglutarate + Oxygen <=> Taxifolin + Succinate + CO2 + H2O (R05723, EC 1.14.20.4). Catalysed by anthocyanidin synthase: LDOX.
- Leucocyanidin <=> (+)-Catechin. Leucocyanidin + NADPH + H+ <=> (+)-Catechin + NADP+ + H2O (R06532, EC 1.17.1.3). Catalysed by leucoanthocyanidin reductase: 110744276, 110754077.
- Cyanidin <=> Cyanidin 3-O-glucoside. Cyanidin + UDP-glucose <=> Cyanidin 3-O-glucoside + UDP (R06535, EC 2.4.1.115). Catalysed by anthocyanidin 3-O-glucosyltransferase: 110749579, 110752521.
- (-)-Epigallocatechin <=> Delphinidin. (-)-Epigallocatechin + 2 NADP+ <=> Delphinidin + 2 NADPH + H+ (R06543, EC 1.3.1.77). Catalysed by anthocyanidin reductase: BAN.
- Delphinidin <=> Leucodelphinidin. Delphinidin + Succinate + CO2 + 2 H2O <=> Leucodelphinidin + 2-Oxoglutarate + Oxygen + H+ (R05037, EC 1.14.20.4). Catalysed by anthocyanidin synthase: LDOX.
- Leucodelphinidin <=> Dihydromyricetin. Leucodelphinidin + NADP+ <=> Dihydromyricetin + NADPH + H+ (R05038, EC 1.1.1.219). Catalysed by bifunctional dihydroflavonol 4-reductase/flavanone 4-reductase: DFR.
- Leucodelphinidin <=> (+)-Gallocatechin. Leucodelphinidin + NADPH + H+ <=> (+)-Gallocatechin + NADP+ + H2O (R06533, EC 1.17.1.3). Catalysed by leucoanthocyanidin reductase: 110744276, 110754077.
- Delphinidin <=> Delphinidin 3-O-glucoside. Delphinidin + UDP-glucose <=> Delphinidin 3-O-glucoside + UDP (R06536, EC 2.4.1.115). Catalysed by anthocyanidin 3-O-glucosyltransferase: 110749579, 110752521.
- Lathosterol <=> 7-Dehydrocholesterol. Lathosterol + 2 Ferrocytochrome b5 + Oxygen + 2 H+ <=> 7-Dehydrocholesterol + 2 Ferricytochrome b5 + 2 H2O (R07215, EC 1.14.19.20). Catalysed by Delta7-sterol 5-desaturase: 110763174.
- 1,7-Dimethylxanthine <=> 1,7-Dimethyluric acid. 1,7-Dimethylxanthine + Oxygen + H2O <=> 1,7-Dimethyluric acid + Hydrogen peroxide (R07977, EC 1.17.3.2). Catalysed by xanthine dehydrogenase/oxidase: 110760280.
- Primary fluorescent chlorophyll catabolite <=> Red chlorophyll catabolite. Primary fluorescent chlorophyll catabolite + 2 Oxidized ferredoxin <=> Red chlorophyll catabolite + 2 Reduced ferredoxin + 2 H+ (R09032, EC 1.3.7.12). Catalysed by red chlorophyll catabolite reductase: ACD2 (110765868).
- Long-chain aldehyde <=> Alkane. Long-chain aldehyde <=> Alkane + CO (R09466, EC 4.1.99.5). Catalysed by aldehyde decarbonylase: 110757365, CER3 (110760830), 110771793, 110771794.
- (2E,6E)-Farnesol <=> trans,trans-Farnesyl phosphate. (2E,6E)-Farnesol + CTP <=> trans,trans-Farnesyl phosphate + CDP (R09849, EC 2.7.1.216). Catalysed by farnesol kinase: FOLK (110758741).
- (+)-Secoisolariciresinol <=> (-)-Lariciresinol. (+)-Secoisolariciresinol + NADP+ <=> (-)-Lariciresinol + NADPH + H+ (R10228, EC 1.23.1.4). Catalysed by pinoresinol/lariciresinol reductase: 110761041, 110772979, 110772980.
- (-)-Lariciresinol <=> (-)-Pinoresinol. (-)-Lariciresinol + NADP+ <=> (-)-Pinoresinol + NADPH + H+ (R10227, EC 1.23.1.3). Catalysed by pinoresinol/lariciresinol reductase: 110761041, 110772979, 110772980.
- (2E,6E)-Farnesol <=> 2-trans,6-trans-Farnesal. (2E,6E)-Farnesol + NAD+ <=> 2-trans,6-trans-Farnesal + NADH + H+ (R10412, EC 1.1.1.354). Catalysed by NAD+-dependent farnesol dehydrogenase: FLDH (110761929).
- Very-long-chain (3R)-3-hydroxyacyl-CoA <=> Very-long-chain 3-oxoacyl-CoA. Very-long-chain (3R)-3-hydroxyacyl-CoA + NADP+ <=> Very-long-chain 3-oxoacyl-CoA + NADPH + H+ (R10826, EC 1.1.1.330). Catalysed by 17beta-estradiol 17-dehydrogenase / very-long-chain 3-oxoacyl-CoA reductase: 110747680, 110748025, 110760505, 110760507, 110760517.
- Very-long-chain (3R)-3-hydroxyacyl-CoA <=> Very-long-chain trans-2,3-dehydroacyl-CoA. Very-long-chain (3R)-3-hydroxyacyl-CoA <=> Very-long-chain trans-2,3-dehydroacyl-CoA + H2O (R10827, EC 4.2.1.134). Catalysed by very-long-chain (3R)-3-hydroxyacyl-CoA dehydratase: 110762100, PAS2 (110768564).
- Very-long-chain trans-2,3-dehydroacyl-CoA <=> Very-long-chain acyl-CoA. Very-long-chain acyl-CoA + NADP+ <=> Very-long-chain trans-2,3-dehydroacyl-CoA + NADPH + H+ (R10828, EC 1.3.1.93). Catalysed by very-long-chain enoyl-CoA reductase: CER10 (110756623).
- Bacteriochlorophyll a <=> Geranylgeranyl bacteriochlorophyllide a. Bacteriochlorophyll a + 3 NADP+ <=> Geranylgeranyl bacteriochlorophyllide a + 3 NADPH + 3 H+ (R11226, EC 1.3.1.111). Catalysed by geranylgeranyl diphosphate/geranylgeranyl-bacteriochlorophyllide a reductase: 110762352, 110766036.
- Dihydro-4-coumaroyl-CoA <=> Phloretin. Dihydro-4-coumaroyl-CoA + 3 Malonyl-CoA <=> Phloretin + 4 CoA + 3 CO2 (R12117, EC 2.3.1.74). Catalysed by chalcone synthase: 110747066, 110758924.
- Phloretin <=> Phlorizin. UDP-glucose + Phloretin <=> UDP + Phlorizin (R12088, EC 2.4.1.357). Catalysed by phlorizin synthase: 110755978, 110759101, 110767050, 110767051, 110767054, 110767066, 110772231.
- 9-Hydroxy-12-oxo-10(E),15(Z)-octadecadienoic acid <=> 9-Hydroxy-12-oxo-15(Z)-octadecenoic acid. 9-Hydroxy-12-oxo-10(E),15(Z)-octadecadienoic acid + NADPH + H+ <=> 9-Hydroxy-12-oxo-15(Z)-octadecenoic acid + NADP+ (R12141, EC 1.3.1.-). Catalysed by chloroplastic oxoene reductase: 110756982, 110756999, 110757012, 110757014, 110757015, 110757020, 110757021.
- Links (11R)-Carlactonoic acid and (11R)-Methyl carlactonoate. (11R)-Carlactonoic acid + S-Adenosyl-L-methionine <=> (11R)-Methyl carlactonoate + S-Adenosyl-L-homocysteine (R13561, EC 2.1.1.-). Catalysed by carlactonoate methyltransferase: 110774183.
- Links (11R)-Methyl carlactonoate and (11R)-Hydroxymethyl carlactonoate. (11R)-Methyl carlactonoate + 2-Oxoglutarate + Oxygen <=> (11R)-Hydroxymethyl carlactonoate + Succinate + CO2 (R13562, EC 1.14.11.-). Catalysed by methylcarlactonoate oxidoreductase: LBO1 (110760710).
- UDP-glucose <=> D-Glucose 1-phosphate. UDP-glucose + H2O <=> UMP + D-Glucose 1-phosphate (R00287, EC 3.6.1.9). Catalysed by ectonucleotide pyrophosphatase/phosphodiesterase family member 1/3: 110751007.
- UDP-glucose <=> D-Glucose 1-phosphate. UTP + D-Glucose 1-phosphate <=> Diphosphate + UDP-glucose (R00289, EC 2.7.7.64, 2.7.7.9). Catalysed by UTP--glucose-1-phosphate uridylyltransferase: 110756058, UGP1 (110765084); UDP-sugar pyrophosphorylase: USP (110766413).
- UDP-glucose <=> Amylose. UDP-glucose + Amylose <=> UDP + Amylose (R00292, EC 2.4.1.242). Catalysed by granule-bound starch synthase: 110758897, 110764046.
- D-Fructose <=> D-Fructose 6-phosphate. ATP + D-Fructose <=> ADP + D-Fructose 6-phosphate (R00760, EC 2.7.1.1, 2.7.1.4). Catalysed by hexokinase: 110744381, 110751073, HKL1, HXK3, HKL3; fructokinase: 110745947, 110755153, 110755948, 110766660, 110767663.
- UDP-glucose <=> Sucrose 6'-phosphate. UDP-glucose + D-Fructose 6-phosphate <=> UDP + Sucrose 6'-phosphate (R00766, EC 2.4.1.14). Catalysed by sucrose-phosphate synthase: SPS3F (110746034), SPS1F (110752667), ATSPS4F (110755941), 110763790.
- Sucrose 6'-phosphate <=> Sucrose. Sucrose 6'-phosphate + H2O <=> Sucrose + Orthophosphate (R00805, EC 3.1.3.24). Catalysed by sucrose-6-phosphatase: 110749204, 110758071.
- Sucrose <=> D-Fructose. Sucrose + H2O <=> D-Fructose + D-Glucose (R00801, EC 3.2.1.20, 3.2.1.26). Catalysed by alpha-glucosidase: 110764925, 110764926; beta-fructofuranosidase: 110753678, 110755718, 110759431, 110761051, 110761068, 110761484, 110764756; beta-fructofuranosidase: 110746150, A/N-INVC (110752196), 110757667, 110764985, 110766058.
- Sucrose <=> UDP-glucose. UDP-glucose + D-Fructose <=> UDP + Sucrose (R00806, EC 2.4.1.13). Catalysed by sucrose synthase: 110745885, 110748673, 110749140, SUS3 (110749336), 110750201, 110750203, 110765091.
- UDP-glucose <=> alpha,alpha'-Trehalose 6-phosphate. UDP-glucose + alpha-D-Glucose 6-phosphate <=> UDP + alpha,alpha'-Trehalose 6-phosphate (R02737, EC 2.4.1.15). Catalysed by trehalose 6-phosphate synthase/phosphatase: 110744250, TPS5 (110748319), 110753151, 110753166, 110753200, 110756083, ATTPS6 (110762698), 110766383, 110766572, 110766882.
- alpha,alpha'-Trehalose 6-phosphate <=> alpha,alpha-Trehalose. alpha,alpha'-Trehalose 6-phosphate + H2O <=> alpha,alpha-Trehalose + Orthophosphate (R02778, EC 3.1.3.12). Catalysed by trehalose 6-phosphate phosphatase: TPPJ (110747468), TPPG (110753640); trehalose 6-phosphate synthase/phosphatase: 110744250, TPS5, 110753151, 110753166, 110753200, 110756083, ATTPS6, 110766383, 110766572, 110766882.
- Links UDP-glucose and UDP-6-sulfoquinovose. UDP-glucose + Sulfite <=> UDP-6-sulfoquinovose + H2O (R05775, EC 3.13.1.1). Catalysed by UDP-sulfoquinovose synthase: SQD1 (110765169).
- (S)-3-Methyl-2-oxopentanoic acid + Enzyme N6-(lipoyl)lysine <=> [Dihydrolipoyllysine-residue (2-methylpropanoyl)transferase] S-(2-methylbutanoyl)dihydrolipoyllysine + CO2 (R04225, EC 1.2.4.4). Catalysed by 2-oxoisovalerate dehydrogenase E1 component subunit alpha: 110751189; 2-oxoisovalerate dehydrogenase E1 component subunit beta: 110759005.
- Prephytoene diphosphate <=> all-trans-Phytoene + Diphosphate (R07270, EC 2.5.1.32). Catalysed by 15-cis-phytoene synthase: 110762993, PSY, 110765927.
- Episterol + 2 Ferrocytochrome b5 + Oxygen + 2 H+ <=> 5,7,24(28)-Ergostatrienol + 2 Ferricytochrome b5 + 2 H2O (R07505). Catalysed by Delta7-sterol 5-desaturase: 110763174.
- Enzyme N6-(dihydrolipoyl)lysine + NAD+ <=> Enzyme N6-(lipoyl)lysine + NADH + H+ (R07618, EC 1.8.1.4). Catalysed by dihydrolipoyl dehydrogenase: 110751855, 110759962, 110763925.

## Other genes on the map
- 110747318: pyruvate, phosphate dikinase, chloroplastic-like [K01006; EC 2.7.9.1]
- PPDK (110767477): pyruvate, phosphate dikinase, chloroplastic [K01006; EC 2.7.9.1]
- 110767482: pyruvate, phosphate dikinase, chloroplastic-like [K01006; EC 2.7.9.1]
- 110755000: pyruvate decarboxylase 1 [K01568; EC 4.1.1.1]
- 110758412: pyruvate decarboxylase 2-like [K01568; EC 4.1.1.1]
- 110758718: pyruvate decarboxylase 1-like isoform X1 [K01568; EC 4.1.1.1]
- 110768434: pyruvate decarboxylase 2 [K01568; EC 4.1.1.1]
- 110748299: N-carbamoylputrescine amidase [K12251; EC 3.5.1.53]
- NLP1 (110769960): N-carbamoylputrescine amidase-like [K12251; EC 3.5.1.53]
- BAS1 (110759953): cytochrome P450 734A1 [K15639; EC 1.14.-.-]
- 110764628: cytochrome P450 711A1-like [K20771; EC 1.14.-.-]
- 110764771: cytochrome P450 711A1-like [K20771; EC 1.14.-.-]
- 110764878: cytochrome P450 711A1-like isoform X1 [K20771; EC 1.14.-.-]
- 110759102: gamma-glutamyl peptidase 5-like [K22314; EC 3.4.19.16]
- 110764109: gamma-glutamyl peptidase 5-like [K22314; EC 3.4.19.16]

## Modules complete in this genome
- Lysine biosynthesis, DAP aminotransferase pathway, aspartate => lysine (M00527)
- Tocopherol/tocotorienol biosynthesis, homogentisate + phytyl/geranylgeranyl-PP => tocopherol/tocotorienol (M00112)
- Jasmonic acid biosynthesis (M00113)
- Valine/isoleucine biosynthesis, pyruvate => valine / 2-oxobutanoate => isoleucine (M00019)
- Cysteine biosynthesis, serine => cysteine (M00021)
- Shikimate pathway, phosphoenolpyruvate + erythrose-4P => chorismate (M00022)
- Tryptophan biosynthesis, chorismate => tryptophan (M00023)
- Riboflavin biosynthesis, plants and bacteria, GTP => riboflavin/FMN/FAD (M00125)
- Ethylene biosynthesis, methionine => ethylene (M00368)
- C10-C20 isoprenoid biosynthesis, bacteria (M00364)
- C10-C20 isoprenoid biosynthesis, plants (M00366)
- Histidine biosynthesis, PRPP => histidine (M00026)
- Tyrosine biosynthesis, chorismate => arogenate => tyrosine (M00040)
- Flavanone biosynthesis, phenylalanine => naringenin (M00137)
- Flavonoid biosynthesis, naringenin => pelargonidin (M00138)
- Monolignol biosynthesis, phenylalanine/tyrosine => monolignol (M00039)
- Castasterone biosynthesis, plants, campesterol => castasterone (M00371)
- Glyoxylate cycle (M00012)
- Abscisic acid biosynthesis, plants, 9'-cis-neoxanthin/9-cis-violaxanthin => abscisic acid (M00372)
- Ascorbate biosynthesis, plants, fructose-6P => ascorbate (M00114)
- Threonine biosynthesis, aspartate => homoserine => threonine (M00018)
- C5 isoprenoid biosynthesis, mevalonate pathway (M00095)
- C5 isoprenoid biosynthesis, non-mevalonate pathway (M00096)
- Lycopene biosynthesis, geranylgeranyl-PP => lycopene (M00097)
- Leucine biosynthesis, 2-oxoisovalerate => 2-oxoisocaproate (M00432)
- Phenylalanine biosynthesis, chorismate => arogenate => phenylalanine (M00910)
- Gibberellin A12 biosynthesis, plants, GAPP => GA12 (M00927)
- Phytosterol biosynthesis, squalene 2,3-epoxide => campesterol/sitosterol (M00917)
- Phylloquinone biosynthesis, chorismate (+ phytyl-PP) => phylloquinol (M00932)
- Plastoquinone biosynthesis, homogentisate + solanesyl-PP => plastoquinol (M00933)
- Gibberellin A4/A1 biosynthesis, plants, GA12/GA53 => GA4/GA1 (M00928)
- Lutein biosynthesis, plants, lycopene => lutein (M01040)
- Xanthophyll cycle (M01046)
- Zeaxanthin biosynthesis, lycopene => beta-carotene => zeaxanthin (M01045)
